BY (cumbof/muODE): pyrimidine ribonucleosides degradation
Organism: an organism or community that the file does not name
4 reactions and 2 genes.

- H2O + H+ + Cytidine → NH3 + Uridine in the cytosol. Cytidine aminohydrolase (EC 3.5.4.5), no gene assigned.
- H2O + H+ + Deoxycytidine → NH3 + Deoxyuridine in the cytosol. Deoxycytidine aminohydrolase (EC 3.5.4.5), no gene assigned.
- Phosphate + Deoxyuridine ⇌ Uracil + deoxyribose-1-phosphate in the cytosol. deoxyuridine:orthophosphate 2-deoxy-D-ribosyltransferase (EC 2.4.2.1), encoded by CM170637_1_2346 or CM170637_1_4921.
- H2O + H+ + 5'-Deoxy-5-fluorocytidine → NH3 + Doxifluridine in the cytosol. 5'-deoxy-5-fluorocytidine aminohydrolase (EC 3.5.4.5), no gene assigned.